One subsystem of Lactobacillus plantarum strain Nizo2891 (Tjmoutinho/Lactobacillus), a genome-scale metabolic model of Lactiplantibacillus plantarum: 3 reactions and 2 genes.
The model file names no subsystems; reactions are grouped by the subsystem or pathway that their identifiers have in BiGG, VMH, KEGG or MetaCyc, so a group may be only a fragment of its pathway.

reaction | equation | compartment | EC | gene rule | PMID
L-3-Aminobutyryl-CoA ammonia-lyase | L-3-Aminobutyryl-CoA <=> NH3 + H+ + Crotonyl-CoA | cytosol | 4.3.1.14 | 1590_._220_._peg_._1311 | -
6-Amino-2-oxohexanoate cyclation | 2-Oxo-6-aminocaproate => H2O + H+ + delta1-Piperideine-2-carboxylate | cytosol | - | - | -
N2-(D-1-carboxylethyl)-L-lysine:NADP+ oxidoreductase (L-lysine-forming) | H2O + NADP + Lysopine <=> NADPH + Pyruvate + L-Lysine + H+ | cytosol | 1.5.1.16 | 1590_._220_._peg_._1903 | -

Subsystem: Lysine degradation